A KEGG organism pathway
Organism: Listeria monocytogenes SLCC2372 (serotype 1/2c) (Prokaryotes > Bacteria > Bacilli > Listeria)
Projected from a reference pathway through KEGG orthologs, so not all of it need apply to this organism.

## Reactions
  1-Acyl-sn-glycerol 3-phosphate => Phosphatidate. Phosphatidate + CoA <=> 1-Acyl-sn-glycerol 3-phosphate + Acyl-CoA (R02241, EC 2.3.1.51). Catalysed by 1-acyl-sn-glycerol-3-phosphate acyltransferase: LMOSLCC2372_1713.
  Glycerol => sn-Glycerol 3-phosphate. ATP + Glycerol <=> ADP + sn-Glycerol 3-phosphate (R00847, EC 2.7.1.30). Catalysed by glycerol kinase: glpK-1 (LMOSLCC2372_1048), glpK (LMOSLCC2372_1600).
  Acyl phosphate + sn-Glycerol 3-phosphate => 1-Acyl-sn-glycerol 3-phosphate. Acyl phosphate + sn-Glycerol 3-phosphate <=> 1-Acyl-sn-glycerol 3-phosphate + Orthophosphate (R12241, EC 2.3.1.275). Catalysed by acyl phosphate:glycerol-3-phosphate acyltransferase: LMOSLCC2372_1345.
  1,2-Diacyl-sn-glycerol => Phosphatidate. ATP + 1,2-Diacyl-sn-glycerol <=> ADP + Phosphatidate (R02240, EC 2.7.1.107). Catalysed by diacylglycerol kinase (ATP): LMOSLCC2372_1819.
  Diglucosyldiacylglycerol => Glycerophosphoglycoglycerolipid. Phosphatidylglycerol + Diglucosyldiacylglycerol <=> 1,2-Diacyl-sn-glycerol + Glycerophosphoglycoglycerolipid (R05081, EC 2.7.8.20). Catalysed by lipoteichoic acid synthase: LMOSLCC2372_0939.
  1,2-Diacyl-sn-glycerol => 1,2-Diacyl-3-alpha-D-glucosyl-sn-glycerol. UDP-glucose + 1,2-Diacyl-sn-glycerol <=> UDP + 1,2-Diacyl-3-alpha-D-glucosyl-sn-glycerol (R10850, EC 2.4.1.337). Catalysed by 1,2-diacylglycerol 3-alpha-glucosyltransferase: LMOSLCC2372_2619.
  alpha-Kojibiosyldiacylglycerol => Glycerophosphoglycoglycerolipid. Phosphatidylglycerol + alpha-Kojibiosyldiacylglycerol <=> 1,2-Diacyl-sn-glycerol + Glycerophosphoglycoglycerolipid (R10849, EC 2.7.8.20). Catalysed by lipoteichoic acid synthase: LMOSLCC2372_0939.
  Glycerol <=> Glycerone. Glycerol + NAD+ <=> Glycerone + NADH + H+ (R01034, EC 1.1.1.6). Catalysed by glycerol dehydrogenase: LMOSLCC2372_0345.
  Glycerone => Glycerone phosphate. Phosphoenolpyruvate + Glycerone <=> Pyruvate + Glycerone phosphate (R01012, EC 2.7.1.121). Catalysed by phosphoenolpyruvate---glycerone phosphotransferase subunit DhaK: LMOSLCC2372_0349, LMOSLCC2372_2773; phosphoenolpyruvate---glycerone phosphotransferase subunit DhaL: LMOSLCC2372_0348, LMOSLCC2372_2774; phosphoenolpyruvate---glycerone phosphotransferase subunit DhaM: LMOSLCC2372_0352, LMOSLCC2372_2775.
  D-Glycerate => 2-Phospho-D-glycerate. D-Glycerate + ATP <=> 2-Phospho-D-glycerate + ADP (R08572, EC 2.7.1.165). Catalysed by glycerate 2-kinase: garK-1 (LMOSLCC2372_2815), garK-2 (LMOSLCC2372_2912).
  Acyl-[acyl-carrier protein] => Acyl phosphate. Acyl-[acyl-carrier protein] + Orthophosphate <=> Acyl phosphate + Acyl-carrier protein (R12240, EC 2.3.1.274). Catalysed by phosphate acyltransferase: plsX (LMOSLCC2372_1875).

The pathway described above: Glycerolipid metabolism - Listeria monocytogenes SLCC2372 (serotype 1/2c)
KEGG pathway lmx00561
Class: Metabolism > Lipid metabolism
